Biosynthesis of secondary metabolites - Corynebacterium cystitidis (part 1 of 2)
KEGG pathway ccys01110
Organism: Corynebacterium cystitidis (Prokaryotes > Bacteria > Actinomycetota > Corynebacterium)
Genes are placed on KEGG's reference pathway by orthology. The organism may not use every step.
Class: Pathway map

Valine/isoleucine biosynthesis, pyruvate => valine / 2-oxobutanoate => isoleucine (module M00019, complete in this genome)
(1) Pyruvate <=> (S)-2-Acetolactate. (S)-2-Acetolactate + CO2 <=> 2 Pyruvate (R00226, EC 2.2.1.6). Catalysed by acetolactate synthase I/II/III large subunit: ilvB (SAMEA4530656_1304); acetolactate synthase I/III small subunit: ilvH (SAMEA4530656_1303).
(2) (S)-2-Acetolactate <=> 3-Hydroxy-3-methyl-2-oxobutanoic acid (R05071, EC 1.1.1.86). Catalysed by ketol-acid reductoisomerase: ilvC (SAMEA4530656_1302).
(3) 3-Hydroxy-3-methyl-2-oxobutanoic acid <=> (R)-2,3-Dihydroxy-3-methylbutanoate. (R)-2,3-Dihydroxy-3-methylbutanoate + NADP+ <=> 3-Hydroxy-3-methyl-2-oxobutanoic acid + NADPH + H+ (R04440, EC 1.1.1.86). Catalysed by ketol-acid reductoisomerase: ilvC.
* Alternative to steps 2-3: (S)-2-Acetolactate => (R)-2,3-Dihydroxy-3-methylbutanoate. (R)-2,3-Dihydroxy-3-methylbutanoate + NADP+ <=> (S)-2-Acetolactate + NADPH + H+ (R04439, EC 1.1.1.86). Catalysed by ketol-acid reductoisomerase: ilvC.
(4) (R)-2,3-Dihydroxy-3-methylbutanoate <=> 3-Methyl-2-oxobutanoic acid. (R)-2,3-Dihydroxy-3-methylbutanoate <=> 3-Methyl-2-oxobutanoic acid + H2O (R04441, EC 4.2.1.9). Catalysed by dihydroxy-acid dehydratase: ilvD (SAMEA4530656_1307).
(5) 3-Methyl-2-oxobutanoic acid <=> L-Valine. L-Valine + 2-Oxoglutarate <=> 3-Methyl-2-oxobutanoic acid + L-Glutamate (R01214, EC 2.6.1.42). Catalysed by branched-chain amino acid aminotransferase: ilvE_2 (SAMEA4530656_0695).
(6) New starting compound: 2-Oxobutanoate <=> (S)-2-Aceto-2-hydroxybutanoate. Pyruvate + 2-Oxobutanoate <=> (S)-2-Aceto-2-hydroxybutanoate + CO2 (R08648, EC 2.2.1.6). Catalysed by acetolactate synthase I/II/III large subunit: ilvB; acetolactate synthase I/III small subunit: ilvH.
(7) (S)-2-Aceto-2-hydroxybutanoate <=> (R)-3-Hydroxy-3-methyl-2-oxopentanoate (R05069, EC 1.1.1.86). Catalysed by ketol-acid reductoisomerase: ilvC.
(8) (R)-3-Hydroxy-3-methyl-2-oxopentanoate <=> (R)-2,3-Dihydroxy-3-methylpentanoate. (R)-2,3-Dihydroxy-3-methylpentanoate + NADP+ <=> (R)-3-Hydroxy-3-methyl-2-oxopentanoate + NADPH + H+ (R05068, EC 1.1.1.86). Catalysed by ketol-acid reductoisomerase: ilvC.
(9) (R)-2,3-Dihydroxy-3-methylpentanoate <=> (S)-3-Methyl-2-oxopentanoic acid. (R)-2,3-Dihydroxy-3-methylpentanoate <=> (S)-3-Methyl-2-oxopentanoic acid + H2O (R05070, EC 4.2.1.9). Catalysed by dihydroxy-acid dehydratase: ilvD.
(10) (S)-3-Methyl-2-oxopentanoic acid <=> L-Isoleucine. L-Isoleucine + 2-Oxoglutarate <=> (S)-3-Methyl-2-oxopentanoic acid + L-Glutamate (R02199, EC 2.6.1.42). Catalysed by branched-chain amino acid aminotransferase: ilvE_2.

Histidine biosynthesis, PRPP => histidine (module M00026, complete in this genome)
(1) 5-Phospho-alpha-D-ribose 1-diphosphate <=> 1-(5-Phospho-D-ribosyl)-ATP. 1-(5-Phospho-D-ribosyl)-ATP + Diphosphate <=> ATP + 5-Phospho-alpha-D-ribose 1-diphosphate (R01071, EC 2.4.2.17). Catalysed by ATP phosphoribosyltransferase: hisG (SAMEA4530656_1089).
(2) 1-(5-Phospho-D-ribosyl)-ATP <=> Phosphoribosyl-AMP. 1-(5-Phospho-D-ribosyl)-ATP + H2O <=> Phosphoribosyl-AMP + Diphosphate (R04035, EC 3.6.1.31). Catalysed by phosphoribosyl-ATP pyrophosphohydrolase: hisE (SAMEA4530656_1088).
(3) Phosphoribosyl-AMP <=> 5-(5-Phospho-D-ribosylaminoformimino)-1-(5-phosphoribosyl)-imidazole-4-carboxamide. Phosphoribosyl-AMP + H2O <=> 5-(5-Phospho-D-ribosylaminoformimino)-1-(5-phosphoribosyl)-imidazole-4-carboxamide (R04037, EC 3.5.4.19). Catalysed by phosphoribosyl-AMP cyclohydrolase: hisI (SAMEA4530656_0784).
(4) 5-(5-Phospho-D-ribosylaminoformimino)-1-(5-phosphoribosyl)-imidazole-4-carboxamide <=> N-(5'-Phospho-D-1'-ribulosylformimino)-5-amino-1-(5''-phospho-D-ribosyl)-4-imidazolecarboxamide (R04640, EC 5.3.1.16). Catalysed by phosphoribosyl isomerase A: priA_1 (SAMEA4530656_0781).
(5) N-(5'-Phospho-D-1'-ribulosylformimino)-5-amino-1-(5''-phospho-D-ribosyl)-4-imidazolecarboxamide <=> D-erythro-1-(Imidazol-4-yl)glycerol 3-phosphate. N-(5'-Phospho-D-1'-ribulosylformimino)-5-amino-1-(5''-phospho-D-ribosyl)-4-imidazolecarboxamide + L-Glutamine <=> D-erythro-1-(Imidazol-4-yl)glycerol 3-phosphate + 1-(5'-Phosphoribosyl)-5-amino-4-imidazolecarboxamide + L-Glutamate (R04558, EC 4.3.2.10). Catalysed by imidazole glycerol-phosphate synthase subunit HisF: hisF (SAMEA4530656_0783); imidazole glycerol-phosphate synthase subunit HisH: hisH (SAMEA4530656_0780).
(6) D-erythro-1-(Imidazol-4-yl)glycerol 3-phosphate <=> 3-(Imidazol-4-yl)-2-oxopropyl phosphate. D-erythro-1-(Imidazol-4-yl)glycerol 3-phosphate <=> 3-(Imidazol-4-yl)-2-oxopropyl phosphate + H2O (R03457, EC 4.2.1.19). Catalysed by imidazoleglycerol-phosphate dehydratase: hisB (SAMEA4530656_0776).
(7) 3-(Imidazol-4-yl)-2-oxopropyl phosphate <=> L-Histidinol phosphate. L-Histidinol phosphate + 2-Oxoglutarate <=> 3-(Imidazol-4-yl)-2-oxopropyl phosphate + L-Glutamate (R03243, EC 2.6.1.9). Catalysed by histidinol-phosphate aminotransferase: hisC (SAMEA4530656_0775), pat (SAMEA4530656_2379).
(8) L-Histidinol phosphate <=> L-Histidinol. L-Histidinol phosphate + H2O <=> L-Histidinol + Orthophosphate (R03013, EC 3.1.3.15). Catalysed by histidinol-phosphatase: HisN (SAMEA4530656_1716).
(9) L-Histidinol <=> L-Histidinal. L-Histidinol + NAD+ <=> L-Histidinal + NADH + H+ (R03012, EC 1.1.1.23). Catalysed by histidinol dehydrogenase: hisD (SAMEA4530656_0774).
(10) L-Histidinal <=> L-Histidine. L-Histidinal + H2O + NAD+ <=> L-Histidine + NADH + H+ (R01163, EC 1.1.1.23). Catalysed by histidinol dehydrogenase: hisD.

C5 isoprenoid biosynthesis, non-mevalonate pathway (module M00096, complete in this genome)
(1) D-Glyceraldehyde 3-phosphate + Pyruvate <=> 1-Deoxy-D-xylulose 5-phosphate. Pyruvate + D-Glyceraldehyde 3-phosphate <=> 1-Deoxy-D-xylulose 5-phosphate + CO2 (R05636, EC 2.2.1.7). Catalysed by 1-deoxy-D-xylulose-5-phosphate synthase: dxs (SAMEA4530656_0947).
(2) 1-Deoxy-D-xylulose 5-phosphate <=> 2-C-Methyl-D-erythritol 4-phosphate. 2-C-Methyl-D-erythritol 4-phosphate + NADP+ <=> 1-Deoxy-D-xylulose 5-phosphate + NADPH + H+ (R05688, EC 1.1.1.267). Catalysed by 1-deoxy-D-xylulose-5-phosphate reductoisomerase: dxr (SAMEA4530656_0833).
(3) 2-C-Methyl-D-erythritol 4-phosphate <=> 4-(Cytidine 5'-diphospho)-2-C-methyl-D-erythritol. 2-C-Methyl-D-erythritol 4-phosphate + CTP <=> 4-(Cytidine 5'-diphospho)-2-C-methyl-D-erythritol + Diphosphate (R05633, EC 2.7.7.60). Catalysed by 2-C-methyl-D-erythritol 4-phosphate cytidylyltransferase: ispD (SAMEA4530656_0199).
(4) 4-(Cytidine 5'-diphospho)-2-C-methyl-D-erythritol <=> 2-Phospho-4-(cytidine 5'-diphospho)-2-C-methyl-D-erythritol. 4-(Cytidine 5'-diphospho)-2-C-methyl-D-erythritol + ATP <=> 2-Phospho-4-(cytidine 5'-diphospho)-2-C-methyl-D-erythritol + ADP (R05634, EC 2.7.1.148). Catalysed by 4-diphosphocytidyl-2-C-methyl-D-erythritol kinase: ispE (SAMEA4530656_1582).
(5) 2-Phospho-4-(cytidine 5'-diphospho)-2-C-methyl-D-erythritol <=> 2-C-Methyl-D-erythritol 2,4-cyclodiphosphate. 2-Phospho-4-(cytidine 5'-diphospho)-2-C-methyl-D-erythritol <=> 2-C-Methyl-D-erythritol 2,4-cyclodiphosphate + CMP (R05637, EC 4.6.1.12). Catalysed by 2-C-methyl-D-erythritol 2,4-cyclodiphosphate synthase: ispF (SAMEA4530656_0200).
(6) 2-C-Methyl-D-erythritol 2,4-cyclodiphosphate <=> 1-Hydroxy-2-methyl-2-butenyl 4-diphosphate. 2-C-Methyl-D-erythritol 2,4-cyclodiphosphate + 2 Reduced ferredoxin <=> 1-Hydroxy-2-methyl-2-butenyl 4-diphosphate + H2O + 2 Oxidized ferredoxin (R08689, EC 1.17.7.1). Catalysed by (E)-4-hydroxy-3-methylbut-2-enyl-diphosphate synthase: ispG (SAMEA4530656_0835). Alternatively: 1-Hydroxy-2-methyl-2-butenyl 4-diphosphate + H2O + Oxidized flavodoxin <=> 2-C-Methyl-D-erythritol 2,4-cyclodiphosphate + Reduced flavodoxin (R10859, EC 1.17.7.3). Catalysed by (E)-4-hydroxy-3-methylbut-2-enyl-diphosphate synthase: ispG.
(7) 1-Hydroxy-2-methyl-2-butenyl 4-diphosphate <=> Isopentenyl diphosphate. 1-Hydroxy-2-methyl-2-butenyl 4-diphosphate + 2 Reduced ferredoxin + 2 H+ <=> Isopentenyl diphosphate + 2 Oxidized ferredoxin + H2O (R05884, EC 1.17.7.4). Catalysed by 4-hydroxy-3-methylbut-2-en-1-yl diphosphate reductase: ispH (SAMEA4530656_1480).
(8) Isopentenyl diphosphate <=> Dimethylallyl diphosphate (R01123, EC 5.3.3.2). Catalysed by isopentenyl-diphosphate Delta-isomerase: idi_1 (SAMEA4530656_0494).

Tryptophan biosynthesis, chorismate => tryptophan (module M00023, complete in this genome)
(1) Chorismate <=> Anthranilate. Chorismate + Ammonia <=> Anthranilate + Pyruvate + H2O (R00985, EC 4.1.3.27). Catalysed by anthranilate synthase component I: trpE (SAMEA4530656_2633); anthranilate synthase component II: trpG (SAMEA4530656_2632). Alternatively: Chorismate + L-Glutamine <=> Anthranilate + Pyruvate + L-Glutamate (R00986, EC 4.1.3.27). Catalysed by anthranilate synthase component I: trpE; anthranilate synthase component II: trpG.
(2) Anthranilate <=> N-(5-Phospho-D-ribosyl)anthranilate. N-(5-Phospho-D-ribosyl)anthranilate + Diphosphate <=> Anthranilate + 5-Phospho-alpha-D-ribose 1-diphosphate (R01073, EC 2.4.2.18). Catalysed by anthranilate phosphoribosyltransferase: trpD (SAMEA4530656_2631).
(3) N-(5-Phospho-D-ribosyl)anthranilate <=> 1-(2-Carboxyphenylamino)-1-deoxy-D-ribulose 5-phosphate (R03509, EC 5.3.1.24). Catalysed by indole-3-glycerol phosphate synthase / phosphoribosylanthranilate isomerase: trpC_2 (SAMEA4530656_2630); phosphoribosyl isomerase A: priA_1.
(4) 1-(2-Carboxyphenylamino)-1-deoxy-D-ribulose 5-phosphate <=> Indoleglycerol phosphate. 1-(2-Carboxyphenylamino)-1-deoxy-D-ribulose 5-phosphate <=> Indoleglycerol phosphate + CO2 + H2O (R03508, EC 4.1.1.48). Catalysed by indole-3-glycerol phosphate synthase: trpC_1 (SAMEA4530656_0786); indole-3-glycerol phosphate synthase / phosphoribosylanthranilate isomerase: trpC_2.
(5) Indoleglycerol phosphate <=> L-Tryptophan. L-Serine + Indoleglycerol phosphate <=> L-Tryptophan + D-Glyceraldehyde 3-phosphate + H2O (R02722, EC 4.2.1.20). Catalysed by tryptophan synthase alpha chain: trpA (SAMEA4530656_2628); tryptophan synthase beta chain: trpB1 (SAMEA4530656_1843), trpB (SAMEA4530656_2629).

Threonine biosynthesis, aspartate => homoserine => threonine (module M00018, complete in this genome)
(1) L-Aspartate <=> 4-Phospho-L-aspartate. ATP + L-Aspartate <=> ADP + 4-Phospho-L-aspartate (R00480, EC 2.7.2.4). Catalysed by aspartate kinase: lysC (SAMEA4530656_2341).
(2) 4-Phospho-L-aspartate <=> L-Aspartate 4-semialdehyde. L-Aspartate 4-semialdehyde + Orthophosphate + NADP+ <=> 4-Phospho-L-aspartate + NADPH + H+ (R02291, EC 1.2.1.11). Catalysed by aspartate-semialdehyde dehydrogenase: asd (SAMEA4530656_2340).
(3) L-Aspartate 4-semialdehyde <=> L-Homoserine. L-Homoserine + NAD+ <=> L-Aspartate 4-semialdehyde + NADH + H+ (R01773, EC 1.1.1.3). Catalysed by homoserine dehydrogenase: hom (SAMEA4530656_1370). Alternatively: L-Homoserine + NADP+ <=> L-Aspartate 4-semialdehyde + NADPH + H+ (R01775, EC 1.1.1.3). Catalysed by homoserine dehydrogenase: hom.
(4) L-Homoserine <=> O-Phospho-L-homoserine. ATP + L-Homoserine <=> ADP + O-Phospho-L-homoserine (R01771, EC 2.7.1.39). Catalysed by homoserine kinase: thrB (SAMEA4530656_1369).
(5) O-Phospho-L-homoserine <=> L-Threonine. O-Phospho-L-homoserine + H2O <=> L-Threonine + Orthophosphate (R01466, EC 4.2.3.1). Catalysed by threonine synthase: thrC (SAMEA4530656_0653).

Leucine biosynthesis, 2-oxoisovalerate => 2-oxoisocaproate (module M00432, complete in this genome)
(1) 3-Methyl-2-oxobutanoic acid + Acetyl-CoA <=> alpha-Isopropylmalate. alpha-Isopropylmalate + CoA <=> Acetyl-CoA + 3-Methyl-2-oxobutanoic acid + H2O (R01213, EC 2.3.3.13). Catalysed by 2-isopropylmalate synthase: leuA (SAMEA4530656_2343).
(2) alpha-Isopropylmalate <=> (2R,3S)-3-Isopropylmalate. alpha-Isopropylmalate <=> 2-Isopropylmaleate + H2O (R03968, EC 4.2.1.33). Catalysed by 3-isopropylmalate/(R)-2-methylmalate dehydratase large subunit: leuC (SAMEA4530656_1242); 3-isopropylmalate/(R)-2-methylmalate dehydratase small subunit: leuD (SAMEA4530656_1241). Then: (2R,3S)-3-Isopropylmalate <=> 2-Isopropylmaleate + H2O (R04001, EC 4.2.1.33). Catalysed by 3-isopropylmalate/(R)-2-methylmalate dehydratase large subunit: leuC; 3-isopropylmalate/(R)-2-methylmalate dehydratase small subunit: leuD.
(3) (2R,3S)-3-Isopropylmalate => 4-Methyl-2-oxopentanoate. (2R,3S)-3-Isopropylmalate + NAD+ <=> (2S)-2-Isopropyl-3-oxosuccinate + NADH + H+ (R04426, EC 1.1.1.85). Catalysed by 3-isopropylmalate dehydrogenase: leuB (SAMEA4530656_1297). Then: 4-Methyl-2-oxopentanoate + CO2 <=> (2S)-2-Isopropyl-3-oxosuccinate (R01652). Non-enzymatic.

dTDP-L-Rha biosynthesis, Glc-1P => dTDP-L-Rha (module M00793, complete in this genome)
(1) D-Glucose 1-phosphate <=> dTDP-glucose. dTTP + D-Glucose 1-phosphate <=> Diphosphate + dTDP-glucose (R02328, EC 2.7.7.24). Catalysed by glucose-1-phosphate thymidylyltransferase: rmlA (SAMEA4530656_2259).
(2) dTDP-glucose <=> dTDP-4-oxo-6-deoxy-D-glucose. dTDP-glucose <=> dTDP-4-oxo-6-deoxy-D-glucose + H2O (R06513, EC 4.2.1.46). Catalysed by dTDP-glucose 4,6-dehydratase: rmlB (SAMEA4530656_2253).
(3) dTDP-4-oxo-6-deoxy-D-glucose <=> dTDP-4-dehydro-beta-L-rhamnose (R06514, EC 5.1.3.13). Catalysed by dTDP-4-dehydrorhamnose 3,5-epimerase/reductase: rmlD (SAMEA4530656_2254).
(4) dTDP-4-dehydro-beta-L-rhamnose <=> dTDP-L-rhamnose. dTDP-L-rhamnose + NADP+ <=> dTDP-4-dehydro-beta-L-rhamnose + NADPH + H+ (R02777, EC 1.1.1.133). Catalysed by dTDP-4-dehydrorhamnose 3,5-epimerase/reductase: rmlD.

C10-C20 isoprenoid biosynthesis, bacteria (module M00364, complete in this genome)
(1) Dimethylallyl diphosphate + Isopentenyl diphosphate <=> Geranyl diphosphate. Dimethylallyl diphosphate + Isopentenyl diphosphate <=> Diphosphate + Geranyl diphosphate (R01658, EC 2.5.1.1). Catalysed by geranylgeranyl diphosphate synthase, type I: ispB (SAMEA4530656_0719), hepT_2 (SAMEA4530656_2396).
(2) Geranyl diphosphate + Isopentenyl diphosphate <=> trans,trans-Farnesyl diphosphate. Geranyl diphosphate + Isopentenyl diphosphate <=> Diphosphate + trans,trans-Farnesyl diphosphate (R02003, EC 2.5.1.10). Catalysed by geranylgeranyl diphosphate synthase, type I: ispB, hepT_2.
(3) trans,trans-Farnesyl diphosphate + Isopentenyl diphosphate <=> Geranylgeranyl diphosphate. trans,trans-Farnesyl diphosphate + Isopentenyl diphosphate <=> Diphosphate + Geranylgeranyl diphosphate (R02061, EC 2.5.1.29). Catalysed by geranylgeranyl diphosphate synthase, type I: ispB, hepT_2.

Cysteine biosynthesis, serine => cysteine (module M00021, complete in this genome)
(1) L-Serine <=> O-Acetyl-L-serine. L-Serine + Acetyl-CoA <=> O-Acetyl-L-serine + CoA (R00586, EC 2.3.1.30). Catalysed by serine O-acetyltransferase: cysE (SAMEA4530656_0285).
(2) O-Acetyl-L-serine + Hydrogen sulfide <=> L-Cysteine. O-Acetyl-L-serine + Hydrogen sulfide <=> L-Cysteine + Acetate (R00897, EC 2.5.1.47). Catalysed by cysteine synthase: cysK1 (SAMEA4530656_0286).

Heme biosynthesis, plants and bacteria, glutamate => heme (module M00121, partly present)
(1) L-Glutamate <=> L-Glutamyl-tRNA(Glu). tRNA(Glu) + L-Glutamate + ATP <=> L-Glutamyl-tRNA(Glu) + Diphosphate + AMP (R05578, EC 6.1.1.17). Catalysed by glutamyl-tRNA synthetase: gltX_1 (SAMEA4530656_1283), gltX_2 (SAMEA4530656_2362).
(2) L-Glutamyl-tRNA(Glu) <=> (S)-4-Amino-5-oxopentanoate. L-Glutamyl-tRNA(Glu) + NADPH + H+ <=> (S)-4-Amino-5-oxopentanoate + tRNA(Glu) + NADP+ (R04109, EC 1.2.1.70). Catalysed by glutamyl-tRNA reductase: hemA (SAMEA4530656_2170).
(3) (S)-4-Amino-5-oxopentanoate <=> 5-Aminolevulinate. 5-Aminolevulinate <=> (S)-4-Amino-5-oxopentanoate (R02272, EC 5.4.3.8). Catalysed by glutamate-1-semialdehyde 2,1-aminomutase: hemL2 (SAMEA4530656_2157).
(4) 5-Aminolevulinate <=> Porphobilinogen. 2 5-Aminolevulinate <=> Porphobilinogen + 2 H2O (R00036, EC 4.2.1.24). Catalysed by porphobilinogen synthase: HemB (SAMEA4530656_2166).
(5) Porphobilinogen <=> Hydroxymethylbilane. 4 Porphobilinogen + H2O <=> Hydroxymethylbilane + 4 Ammonia (R00084, EC 2.5.1.61). Catalysed by hydroxymethylbilane synthase: hemC (SAMEA4530656_2169).
(6) Hydroxymethylbilane <=> Uroporphyrinogen III. Hydroxymethylbilane <=> Uroporphyrinogen III + H2O (R03165, EC 4.2.1.75). Catalysed by uroporphyrinogen III methyltransferase / synthase: cysG (SAMEA4530656_2168).
(7) Uroporphyrinogen III <=> Coproporphyrinogen III. Uroporphyrinogen III <=> Coproporphyrinogen III + 4 CO2 (R03197, EC 4.1.1.37). Catalysed by uroporphyrinogen decarboxylase: hemE (SAMEA4530656_2161).
(8) Coproporphyrinogen III <=> Protoporphyrinogen IX. Reaction R03220 or R06895. No gene is listed for this step.
(9) Protoporphyrinogen IX <=> Protoporphyrin. Protoporphyrinogen IX + 3 Oxygen <=> Protoporphyrin + 3 Hydrogen peroxide (R03222, EC 1.3.3.4). Catalysed by protoporphyrinogen/coproporphyrinogen III oxidase: hemY (SAMEA4530656_2160).
(10) Protoporphyrin <=> Heme. Protoporphyrin + Fe2+ <=> Heme + 2 H+ (R00310, EC 4.98.1.1). Catalysed by protoporphyrin/coproporphyrin ferrochelatase: hemH (SAMEA4530656_1070).

Riboflavin biosynthesis, plants and bacteria, GTP => riboflavin/FMN/FAD (module M00125, partly present)
(1) GTP <=> 2,5-Diamino-6-(5-phospho-D-ribosylamino)pyrimidin-4(3H)-one. GTP + 4 H2O <=> Formate + 2,5-Diamino-6-(5-phospho-D-ribosylamino)pyrimidin-4(3H)-one + 2 Orthophosphate (R00425, EC 3.5.4.25). Catalysed by 3,4-dihydroxy 2-butanone 4-phosphate synthase / GTP cyclohydrolase II: ribBA (SAMEA4530656_1030).
(2) 2,5-Diamino-6-(5-phospho-D-ribosylamino)pyrimidin-4(3H)-one <=> 5-Amino-6-(5'-phosphoribosylamino)uracil. 2,5-Diamino-6-(5-phospho-D-ribosylamino)pyrimidin-4(3H)-one + H2O <=> 5-Amino-6-(5'-phosphoribosylamino)uracil + Ammonia (R03459, EC 3.5.4.26). Catalysed by diaminohydroxyphosphoribosylaminopyrimidine deaminase / 5-amino-6-(5-phosphoribosylamino)uracil reductase: ribD_2 (SAMEA4530656_1028).
(3) 5-Amino-6-(5'-phosphoribosylamino)uracil <=> 5-Amino-6-(5'-phospho-D-ribitylamino)uracil. 5-Amino-6-(5'-phospho-D-ribitylamino)uracil + NADP+ <=> 5-Amino-6-(5'-phosphoribosylamino)uracil + NADPH + H+ (R03458, EC 1.1.1.193). Catalysed by diaminohydroxyphosphoribosylaminopyrimidine deaminase / 5-amino-6-(5-phosphoribosylamino)uracil reductase: ribD_2.
(4) 5-Amino-6-(5'-phospho-D-ribitylamino)uracil <=> 5-Amino-6-(1-D-ribitylamino)uracil. Reaction R07280. No gene is listed for this step.
(5) New starting compound: D-Ribulose 5-phosphate <=> L-3,4-Dihydroxybutan-2-one 4-phosphate. D-Ribulose 5-phosphate <=> L-3,4-Dihydroxybutan-2-one 4-phosphate + Formate (R07281, EC 4.1.99.12). Catalysed by 3,4-dihydroxy 2-butanone 4-phosphate synthase / GTP cyclohydrolase II: ribBA.
(6) 5-Amino-6-(1-D-ribitylamino)uracil + L-3,4-Dihydroxybutan-2-one 4-phosphate <=> 6,7-Dimethyl-8-(D-ribityl)lumazine. 5-Amino-6-(1-D-ribitylamino)uracil + L-3,4-Dihydroxybutan-2-one 4-phosphate <=> 6,7-Dimethyl-8-(D-ribityl)lumazine + 2 H2O + Orthophosphate (R04457, EC 2.5.1.78). Catalysed by 6,7-dimethyl-8-ribityllumazine synthase: ribH (SAMEA4530656_1031).
(7) 6,7-Dimethyl-8-(D-ribityl)lumazine <=> Riboflavin. 2 6,7-Dimethyl-8-(D-ribityl)lumazine <=> Riboflavin + 5-Amino-6-(1-D-ribitylamino)uracil (R00066, EC 2.5.1.9). Catalysed by riboflavin synthase: ribE (SAMEA4530656_1029).
(8) Riboflavin <=> FMN. ATP + Riboflavin <=> ADP + FMN (R00549, EC 2.7.1.26). Catalysed by riboflavin kinase / FMN adenylyltransferase: ribF (SAMEA4530656_0878).
(9) FMN <=> FAD. ATP + FMN <=> Diphosphate + FAD (R00161, EC 2.7.7.2). Catalysed by riboflavin kinase / FMN adenylyltransferase: ribF.

Menaquinone biosynthesis, chorismate (+ polyprenyl-PP) => menaquinol (module M00116, partly present)
(1) Chorismate <=> Isochorismate (R01717, EC 5.4.4.2). Catalysed by isochorismate synthase: dhbC (SAMEA4530656_1291).
(2) Isochorismate <=> 2-Succinyl-5-enolpyruvyl-6-hydroxy-3-cyclohexene-1-carboxylate. Isochorismate + 2-Oxoglutarate <=> 2-Succinyl-5-enolpyruvyl-6-hydroxy-3-cyclohexene-1-carboxylate + CO2 (R08165, EC 2.2.1.9). Catalysed by 2-succinyl-5-enolpyruvyl-6-hydroxy-3-cyclohexene-1-carboxylate synthase: menD (SAMEA4530656_2127).
(3) 2-Succinyl-5-enolpyruvyl-6-hydroxy-3-cyclohexene-1-carboxylate <=> (1R,6R)-6-Hydroxy-2-succinylcyclohexa-2,4-diene-1-carboxylate. Reaction R08166. No gene is listed for this step.
(4) (1R,6R)-6-Hydroxy-2-succinylcyclohexa-2,4-diene-1-carboxylate <=> 2-Succinylbenzoate. 2-Succinylbenzoate + H2O <=> (1R,6R)-6-Hydroxy-2-succinylcyclohexa-2,4-diene-1-carboxylate (R04031, EC 4.2.1.113). Catalysed by o-succinylbenzoate synthase: ykfB (SAMEA4530656_2135).
(5) 2-Succinylbenzoate <=> 2-Succinylbenzoyl-CoA. ATP + 2-Succinylbenzoate + CoA <=> AMP + Diphosphate + 2-Succinylbenzoyl-CoA (R04030, EC 6.2.1.26). Catalysed by o-succinylbenzoate---CoA ligase: menE (SAMEA4530656_2144).
(6) 2-Succinylbenzoyl-CoA <=> 1,4-Dihydroxy-2-naphthoyl-CoA. 2-Succinylbenzoyl-CoA <=> 1,4-Dihydroxy-2-naphthoyl-CoA + H2O (R07263, EC 4.1.3.36). Catalysed by naphthoate synthase: menB (SAMEA4530656_2136).
(7) 1,4-Dihydroxy-2-naphthoyl-CoA <=> 1,4-Dihydroxy-2-naphthoate. 1,4-Dihydroxy-2-naphthoyl-CoA + H2O <=> 1,4-Dihydroxy-2-naphthoate + CoA (R07262, EC 3.1.2.28). Catalysed by 1,4-dihydroxy-2-naphthoyl-CoA hydrolase: SAMEA4530656_1123.
(8) 1,4-Dihydroxy-2-naphthoate + all-trans-Polyprenyl diphosphate <=> Demethylmenaquinol. all-trans-Polyprenyl diphosphate + 1,4-Dihydroxy-2-naphthoate <=> Demethylmenaquinol + Diphosphate + CO2 (R10757, EC 2.5.1.74). Catalysed by 1,4-dihydroxy-2-naphthoate polyprenyltransferase: menA (SAMEA4530656_2145).
(9) Demethylmenaquinol <=> Menaquinol. Demethylmenaquinol + S-Adenosyl-L-methionine <=> Menaquinol + S-Adenosyl-L-homocysteine (R09736, EC 2.1.1.163). Catalysed by demethylmenaquinone methyltransferase / 2-methoxy-6-polyprenyl-1,4-benzoquinol methylase: ubiE_2 (SAMEA4530656_2110).

Siroheme biosynthesis, glutamyl-tRNA => siroheme (module M00846, partly present)
(1) L-Glutamyl-tRNA(Glu) <=> (S)-4-Amino-5-oxopentanoate. Reaction R04109 (hemA), as in step 2 of module M00121.
(2) (S)-4-Amino-5-oxopentanoate <=> 5-Aminolevulinate. Reaction R02272 (hemL2), as in step 3 of module M00121.
(3) 5-Aminolevulinate <=> Porphobilinogen. Reaction R00036 (HemB), as in step 4 of module M00121.
(4) Porphobilinogen <=> Hydroxymethylbilane. Reaction R00084 (hemC), as in step 5 of module M00121.
(5) Hydroxymethylbilane <=> Uroporphyrinogen III. Reaction R03165 (cysG), as in step 6 of module M00121.
(6) Uroporphyrinogen III <=> Precorrin 2. 2 S-Adenosyl-L-methionine + Uroporphyrinogen III <=> 2 S-Adenosyl-L-homocysteine + Precorrin 2 (R03194, EC 2.1.1.107). Catalysed by uroporphyrin-III C-methyltransferase: cobA (SAMEA4530656_0844); uroporphyrinogen III methyltransferase / synthase: cysG.
(7) Precorrin 2 <=> Sirohydrochlorin. Precorrin 2 + NAD+ <=> Sirohydrochlorin + NADH + H+ (R03947, EC 1.3.1.76). Catalysed by precorrin-2 dehydrogenase: SAMEA4530656_0760.
(8) Sirohydrochlorin <=> Siroheme. Reaction R02864. No gene is listed for this step.

Lysine biosynthesis, DAP aminotransferase pathway, aspartate => lysine (module M00527, partly present)
(1) L-Aspartate <=> 4-Phospho-L-aspartate. Reaction R00480 (lysC), as in step 1 of module M00018.
(2) 4-Phospho-L-aspartate <=> L-Aspartate 4-semialdehyde. Reaction R02291 (asd), as in step 2 of module M00018.
(3) L-Aspartate 4-semialdehyde <=> (2S,4S)-4-Hydroxy-2,3,4,5-tetrahydrodipicolinate. L-Aspartate 4-semialdehyde + Pyruvate <=> (2S,4S)-4-Hydroxy-2,3,4,5-tetrahydrodipicolinate + H2O (R10147, EC 4.3.3.7). Catalysed by 4-hydroxy-tetrahydrodipicolinate synthase: dapA (SAMEA4530656_0885).
(4) (2S,4S)-4-Hydroxy-2,3,4,5-tetrahydrodipicolinate <=> 2,3,4,5-Tetrahydrodipicolinate. 2,3,4,5-Tetrahydrodipicolinate + NAD+ + H2O <=> (2S,4S)-4-Hydroxy-2,3,4,5-tetrahydrodipicolinate + NADH + H+ (R04198, EC 1.17.1.8). Catalysed by 4-hydroxy-tetrahydrodipicolinate reductase: dapB (SAMEA4530656_0883). Alternatively: 2,3,4,5-Tetrahydrodipicolinate + NADP+ + H2O <=> (2S,4S)-4-Hydroxy-2,3,4,5-tetrahydrodipicolinate + NADPH + H+ (R04199, EC 1.17.1.8). Catalysed by 4-hydroxy-tetrahydrodipicolinate reductase: dapB.
(5) 2,3,4,5-Tetrahydrodipicolinate <=> LL-2,6-Diaminoheptanedioate. Reaction R07613. No gene is listed for this step.
(6) LL-2,6-Diaminoheptanedioate <=> meso-2,6-Diaminoheptanedioate. Reaction R02735. No gene is listed for this step.
(7) meso-2,6-Diaminoheptanedioate <=> L-Lysine. meso-2,6-Diaminoheptanedioate <=> L-Lysine + CO2 (R00451, EC 4.1.1.20). Catalysed by diaminopimelate decarboxylase: lysA (SAMEA4530656_1371).

Shikimate pathway, phosphoenolpyruvate + erythrose-4P => chorismate (module M00022, partly present)
(1) Phosphoenolpyruvate + D-Erythrose 4-phosphate <=> 2-Dehydro-3-deoxy-D-arabino-heptonate 7-phosphate. Phosphoenolpyruvate + D-Erythrose 4-phosphate + H2O <=> 2-Dehydro-3-deoxy-D-arabino-heptonate 7-phosphate + Orthophosphate (R01826, EC 2.5.1.54). Catalysed by 3-deoxy-7-phosphoheptulonate synthase: aroG_1 (SAMEA4530656_0715), aroG_2 (SAMEA4530656_1506).
(2) 2-Dehydro-3-deoxy-D-arabino-heptonate 7-phosphate <=> 3-Dehydroquinate. 2-Dehydro-3-deoxy-D-arabino-heptonate 7-phosphate <=> 3-Dehydroquinate + Orthophosphate (R03083, EC 4.2.3.4). Catalysed by 3-dehydroquinate synthase: aroB (SAMEA4530656_1002).
(3) 3-Dehydroquinate <=> 3-Dehydroshikimate. 3-Dehydroquinate <=> 3-Dehydroshikimate + H2O (R03084, EC 4.2.1.10). Catalysed by 3-dehydroquinate dehydratase II: aroQ (SAMEA4530656_1003).
(4) 3-Dehydroshikimate <=> Shikimate. Reaction R02413. No gene is listed for this step.
(5) Shikimate <=> Shikimate 3-phosphate. ATP + Shikimate <=> ADP + Shikimate 3-phosphate (R02412, EC 2.7.1.71). Catalysed by shikimate kinase: aroK (SAMEA4530656_1001).
(6) Shikimate 3-phosphate <=> 5-O-(1-Carboxyvinyl)-3-phosphoshikimate. Phosphoenolpyruvate + Shikimate 3-phosphate <=> Orthophosphate + 5-O-(1-Carboxyvinyl)-3-phosphoshikimate (R03460, EC 2.5.1.19). Catalysed by 3-phosphoshikimate 1-carboxyvinyltransferase: aroA (SAMEA4530656_1761).
(7) 5-O-(1-Carboxyvinyl)-3-phosphoshikimate <=> Chorismate. 5-O-(1-Carboxyvinyl)-3-phosphoshikimate <=> Chorismate + Orthophosphate (R01714, EC 4.2.3.5). Catalysed by chorismate synthase: aroC (SAMEA4530656_1000).

Trehalose biosynthesis, D-glucose-1P => trehalose (module M00565, partly present)
(1) D-Glucose 1-phosphate <=> ADP-glucose. ATP + D-Glucose 1-phosphate <=> Diphosphate + ADP-glucose (R00948, EC 2.7.7.27). Catalysed by glucose-1-phosphate adenylyltransferase: glgC_1 (SAMEA4530656_1428).
(2) ADP-glucose <=> Amylose. Reaction R02421. No gene is listed for this step.
(3) Amylose <=> Starch (R02110, EC 2.4.1.18). Catalysed by 1,4-alpha-glucan branching enzyme: glgB (SAMEA4530656_1342).
(4) Starch <=> Maltodextrin. Starch + n H2O <=> (n+1) Maltodextrin (R11261, EC 3.2.1.68). Catalysed by isoamylase: glgX (SAMEA4530656_0770).
(5) Maltodextrin <=> 1-alpha-D-[(1->4)-alpha-D-Glucosyl](n-1)-alpha-D-glucopyranoside (R01824, EC 5.4.99.15). Catalysed by (1->4)-alpha-D-glucan 1-alpha-D-glucosylmutase: treY (SAMEA4530656_0767).
(6) 1-alpha-D-[(1->4)-alpha-D-Glucosyl](n-1)-alpha-D-glucopyranoside <=> alpha,alpha-Trehalose. 1-alpha-D-[(1->4)-alpha-D-Glucosyl](n-1)-alpha-D-glucopyranoside + H2O <=> alpha,alpha-Trehalose + Maltodextrin (R11256, EC 3.2.1.141). Catalysed by maltooligosyltrehalose trehalohydrolase: TreZ (SAMEA4530656_0762).

Ornithine-ammonia cycle (module M00978, partly present)
(1) Ammonia <=> L-Glutamine. ATP + L-Glutamate + Ammonia <=> ADP + Orthophosphate + L-Glutamine (R00253, EC 6.3.1.2). Catalysed by glutamine synthetase: glnA2 (SAMEA4530656_0649), glnA_1 (SAMEA4530656_0682), glnA_2 (SAMEA4530656_0861).
(2) L-Glutamine <=> Carbamoyl phosphate. 2 ATP + L-Glutamine + HCO3- + H2O <=> 2 ADP + Orthophosphate + L-Glutamate + Carbamoyl phosphate (R00575, EC 6.3.5.5). Catalysed by carbamoyl-phosphate synthase large subunit: carB (SAMEA4530656_1016); carbamoyl-phosphate synthase small subunit: carA (SAMEA4530656_1015).
(3) Carbamoyl phosphate <=> L-Citrulline. Carbamoyl phosphate + L-Ornithine <=> Orthophosphate + L-Citrulline (R01398, EC 2.1.3.3). Catalysed by ornithine carbamoyltransferase: argF (SAMEA4530656_1191).
(4) L-Citrulline <=> N-(L-Arginino)succinate. ATP + L-Citrulline + L-Aspartate <=> AMP + Diphosphate + N-(L-Arginino)succinate (R01954, EC 6.3.4.5). Catalysed by argininosuccinate synthase: argG (SAMEA4530656_1189).
(5) N-(L-Arginino)succinate <=> L-Arginine. N-(L-Arginino)succinate <=> Fumarate + L-Arginine (R01086, EC 4.3.2.1). Catalysed by argininosuccinate lyase: argH (SAMEA4530656_1188).
(6) L-Arginine <=> CO2 + Ammonia. Reaction R13308. No gene is listed for this step.

Glyoxylate cycle (module M00012, partly present)
(1) Acetyl-CoA + Oxaloacetate <=> Citrate. Citrate + CoA <=> Acetyl-CoA + H2O + Oxaloacetate (R00351, EC 2.3.3.1, 2.3.3.5). Catalysed by citrate synthase: gltA (SAMEA4530656_1666); 2-methylcitrate synthase: prpC2 (SAMEA4530656_1889).
(2) Citrate <=> cis-Aconitate. Citrate <=> cis-Aconitate + H2O (R01325, EC 4.2.1.3). Catalysed by aconitate hydratase A / 2-methylisocitrate dehydratase: acn (SAMEA4530656_1067).
(3) cis-Aconitate <=> Isocitrate. Isocitrate <=> cis-Aconitate + H2O (R01900, EC 4.2.1.3). Catalysed by aconitate hydratase A / 2-methylisocitrate dehydratase: acn.
(4) Isocitrate <=> Glyoxylate. Reaction R00479. No gene is listed for this step.
(5) Acetyl-CoA + Glyoxylate => (S)-Malate. Reaction R00472 or R00473 then R10612. No gene is listed for this step.
(6) (S)-Malate <=> Oxaloacetate. (S)-Malate + NAD+ <=> Oxaloacetate + NADH + H+ (R00342, EC 1.1.1.37). Catalysed by malate dehydrogenase: mdh (SAMEA4530656_0428).

Phenylalanine biosynthesis, chorismate => phenylpyruvate => phenylalanine (module M00024, partly present)
(1) Chorismate <=> Prephenate (R01715, EC 5.4.99.5). Catalysed by chorismate mutase: Csm (SAMEA4530656_1634).
(2) Prephenate <=> Phenylpyruvate. Prephenate <=> Phenylpyruvate + H2O + CO2 (R01373, EC 4.2.1.51). Catalysed by prephenate dehydratase: pheA (SAMEA4530656_2807).
(3) Phenylpyruvate <=> L-Phenylalanine. L-Phenylalanine + 2-Oxoglutarate <=> Phenylpyruvate + L-Glutamate (R00694, EC 2.6.1.9). Catalysed by histidinol-phosphate aminotransferase: hisC, pat.

Pantothenate biosynthesis, valine/L-aspartate => pantothenate (module M00119, partly present)
(1) L-Valine <=> 3-Methyl-2-oxobutanoic acid. Reaction R01214 (ilvE_2), as in step 5 of module M00019.
(2) 3-Methyl-2-oxobutanoic acid <=> 2-Dehydropantoate. Reaction R01226. No gene is listed for this step.
(3) 2-Dehydropantoate <=> (R)-Pantoate. (R)-Pantoate + NADP+ <=> 2-Dehydropantoate + NADPH + H+ (R02472, EC 1.1.1.169). Catalysed by 2-dehydropantoate 2-reductase: SAMEA4530656_1457.
(4) New starting compound: L-Aspartate <=> beta-Alanine. Reaction R00489. No gene is listed for this step.
(5) (R)-Pantoate + beta-Alanine <=> Pantothenate. ATP + (R)-Pantoate + beta-Alanine <=> AMP + Diphosphate + Pantothenate (R02473, EC 6.3.2.1). Catalysed by pantoate--beta-alanine ligase: panC (SAMEA4530656_0176).

Further reactions
* OPC8-CoA <=> trans-2-Enoyl-OPC8-CoA. OPC8-CoA + FAD <=> trans-2-Enoyl-OPC8-CoA + FADH2 (R07888, EC 1.3.3.6). Catalysed by acyl-CoA oxidase: acx (SAMEA4530656_2529).
* OPC6-CoA <=> trans-2-Enoyl-OPC6-CoA. OPC6-CoA + FAD <=> trans-2-Enoyl-OPC6-CoA + FADH2 (R07892, EC 1.3.3.6). Catalysed by acyl-CoA oxidase: acx.
* OPC4-CoA <=> trans-2-Enoyl-OPC4-CoA. OPC4-CoA + FAD <=> trans-2-Enoyl-OPC4-CoA + FADH2 (R07896, EC 1.3.3.6). Catalysed by acyl-CoA oxidase: acx.
* Geranylgeranyl diphosphate <=> Prephytoene diphosphate. 2 Geranylgeranyl diphosphate <=> Diphosphate + Prephytoene diphosphate (R02065, EC 2.5.1.32). Catalysed by 15-cis-phytoene synthase: SAMEA4530656_2397.
* Prephytoene diphosphate <=> 15-cis-Phytoene. Prephytoene diphosphate <=> Diphosphate + 15-cis-Phytoene (R04218, EC 2.5.1.32). Catalysed by 15-cis-phytoene synthase: SAMEA4530656_2397.
* Acetyl-CoA <=> Acetoacetyl-CoA. 2 Acetyl-CoA <=> CoA + Acetoacetyl-CoA (R00238, EC 2.3.1.9). Catalysed by acetyl-CoA C-acetyltransferase: SAMEA4530656_0409, fadA2 (SAMEA4530656_2531).
* 2-Phosphoglycolate <=> Glycolate. 2-Phosphoglycolate + H2O <=> Glycolate + Orthophosphate (R01334, EC 3.1.3.18). Catalysed by phosphoglycolate phosphatase: Pgp2 (SAMEA4530656_0639).
* Hydrogen peroxide <=> Oxygen. 2 Hydrogen peroxide <=> Oxygen + 2 H2O (R00009, EC 1.11.1.6). Catalysed by catalase: katA (SAMEA4530656_2336).
* Glycine <=> L-Serine. 5,10-Methylenetetrahydrofolate + Glycine + H2O <=> Tetrahydrofolate + L-Serine (R00945, EC 2.1.2.1). Catalysed by glycine hydroxymethyltransferase: glyA1 (SAMEA4530656_1503).
* Glycine <=> Ammonia. Glycine + Tetrahydrofolate + NAD+ <=> 5,10-Methylenetetrahydrofolate + Ammonia + CO2 + NADH + H+ (R01221, EC 1.4.1.27). Catalysed by glycine cleavage system P protein (glycine dehydrogenase): gcvP (SAMEA4530656_0690); dihydrolipoyl dehydrogenase: lpd (SAMEA4530656_2245); glycine cleavage system T protein (aminomethyltransferase): gcvT (SAMEA4530656_0689); glycine cleavage system H protein: gcvH (SAMEA4530656_0688).
* 2-Methoxy-6-all-trans-polyprenyl-1,4-benzoquinol <=> 5-Methoxy-2-methyl-3-(all-trans-polyprenyl)benzene-1,4-diol. S-Adenosyl-L-methionine + 2-Methoxy-6-all-trans-polyprenyl-1,4-benzoquinol <=> S-Adenosyl-L-homocysteine + 5-Methoxy-2-methyl-3-(all-trans-polyprenyl)benzene-1,4-diol (R09737, EC 2.1.1.201). Catalysed by demethylmenaquinone methyltransferase / 2-methoxy-6-polyprenyl-1,4-benzoquinol methylase: ubiE_2.
* 3,4-Dihydroxy-L-phenylalanine <=> 4,5-seco-Dopa. 3,4-Dihydroxy-L-phenylalanine + Oxygen <=> 4,5-seco-Dopa (R08836, EC 1.13.11.-). Catalysed by 4,5-DOPA dioxygenase extradiol: ygiD (SAMEA4530656_1107).
* D-Fructose 6-phosphate <=> D-Mannose 6-phosphate. D-Mannose 6-phosphate <=> D-Fructose 6-phosphate (R00772, EC 5.3.1.8). Catalysed by mannose-6-phosphate isomerase: manA (SAMEA4530656_1776).
* D-Mannose 6-phosphate <=> D-Mannose 1-phosphate (R01818, EC 5.4.2.8). Catalysed by phosphomannomutase: manB (SAMEA4530656_1778).
* D-Mannose 1-phosphate <=> GDP-mannose. GTP + D-Mannose 1-phosphate <=> Diphosphate + GDP-mannose (R00885, EC 2.7.7.13). Catalysed by mannose-1-phosphate guanylyltransferase: glgC_2 (SAMEA4530656_1782).
* Anthraniloyl-CoA <=> 2-Methylquinolin-4-ol. Anthraniloyl-CoA + 2 Malonyl-CoA <=> 2-Methylquinolin-4-ol + 3 CO2 + 3 CoA (R12049, EC 2.3.1.-). Catalysed by acyl carrier protein: acpP (SAMEA4530656_0631).
* Indoleglycerol phosphate <=> Indole. Indoleglycerol phosphate <=> Indole + D-Glyceraldehyde 3-phosphate (R02340, EC 4.2.1.20). Catalysed by tryptophan synthase alpha chain: trpA; tryptophan synthase beta chain: trpB1, trpB.
* L-Methionine <=> S-Adenosyl-L-methionine. Orthophosphate + Diphosphate + S-Adenosyl-L-methionine <=> ATP + L-Methionine + H2O (R00177, EC 2.5.1.6). Catalysed by S-adenosylmethionine synthetase: metK (SAMEA4530656_1022).
* Fe-coproporphyrin III <=> Heme. Fe-coproporphyrin III + 2 Hydrogen peroxide <=> Heme + 2 CO2 + 4 H2O (R11522, EC 1.3.98.5). Catalysed by hydrogen peroxide-dependent heme synthase: SAMEA4530656_0950.
* L-Arogenate <=> L-Phenylalanine. L-Arogenate <=> L-Phenylalanine + H2O + CO2 (R00691, EC 4.2.1.51). Catalysed by prephenate dehydratase: pheA.
* trans,trans-Farnesyl diphosphate <=> di-trans,poly-cis-Undecaprenyl diphosphate. trans,trans-Farnesyl diphosphate + 8 Isopentenyl diphosphate <=> di-trans,poly-cis-Undecaprenyl diphosphate + 8 Diphosphate (R06447, EC 2.5.1.31). Catalysed by undecaprenyl diphosphate synthase: uppS (SAMEA4530656_0514).
